Fructose and mannose metabolism in Aggregatibacter actinomycetemcomitans ANH9381
Subsystem of Path2Models BMID000000140347, a genome-scale metabolic model of Aggregatibacter actinomycetemcomitans ANH9381. It holds 18 reactions and 32 genes.
The model assigns no subsystems; reactions are grouped by the KEGG pathway of their KEGG reaction, so a group may be only a fragment of its pathway. Arrows are two-way because the pipeline did not curate directions.

1. D-fructose-1,6-bisphosphate D-glyceraldehyde-3-phosphate-lyase (glycerone-phosphate-forming), EC 4.1.2.13
   D-fructofuranose 1,6-bisphosphate(4-) <-> D-glyceraldehyde 3-phosphate + glycerone phosphate  (intracellular)
   Genes: ANH9381_0677 or MetaCyc_GHNV_345_MONOMER or MetaCyc_GHNV_651_MONOMER or MetaCyc_GHNV_1673_MONOMER
   KEGG R01068, R01070

2. D-glyceraldehyde-3-phosphate aldose-ketose-isomerase, EC 5.3.1.1
   glycerone phosphate <-> D-glyceraldehyde 3-phosphate  (intracellular)
   Genes: ANH9381_0285 or MetaCyc_GHNV_269_MONOMER
   KEGG R01015

3. D-Fructose 1-phosphate D-glyceraldehyde-3-phosphate-lyase, EC 4.1.2.13
   D-glyceraldehyde + glycerone phosphate <-> D-fructofuranose 1-phosphate(2-)  (intracellular)
   Genes: ANH9381_0677 or MetaCyc_GHNV_345_MONOMER or MetaCyc_GHNV_651_MONOMER or MetaCyc_GHNV_1673_MONOMER
   KEGG R02568

4. Protein-N(pai)-phosphohistidine:sugar N(pai)-phosphotransferase, EC 2.7.1.69
   2 H(+) + Protein histidine + D-fructofuranose 1-phosphate(2-) <-> beta-D-fructofuranose + Protein N(pi)-phospho-L-histidine  (intracellular)
   Genes: ANH9381_0380 or ANH9381_0382
   KEGG R03232

5. Protein-N(pai)-phosphohistidine:sugar N(pai)-phosphotransferase, EC 2.7.1.69
   2 H(+) + Protein histidine + D-sorbitol-6-phosphate <-> D-mannitol + Protein N(pi)-phospho-L-histidine  (intracellular)
   Genes: ANH9381_2210
   KEGG R02704

6. Protein-N(pai)-phosphohistidine:sugar N(pai)-phosphotransferase, EC 2.7.1.69
   2 H(+) + D-mannopyranose 6-phosphate(2-) + Protein histidine <-> D-mannopyranose + Protein N(pi)-phospho-L-histidine  (intracellular)
   Genes: ANH9381_0488 or ANH9381_0489 or ANH9381_0490 or ANH9381_0656 or ANH9381_0657 or ANH9381_0658
   KEGG R02630

7. ATP:D-mannose 6-phosphotransferase, EC 2.7.1.1, 2.7.1.7
   H(+) + D-mannopyranose 6-phosphate(2-) + ADP <-> D-mannopyranose + ATP  (intracellular)
   Genes: ANH9381_0488 or ANH9381_0489 or ANH9381_0490 or ANH9381_0656 or ANH9381_0657 or ANH9381_0658
   KEGG R01326

8. alpha-D-Glucose aldose-ketose-isomerase, EC 5.3.1.5
   alpha-D-glucose <-> beta-D-fructofuranose  (intracellular)
   Genes: ANH9381_0667
   KEGG R00878

9. ATP:D-fructose 1-phosphotransferase, EC 2.7.1.3
   H(+) + ADP + D-fructofuranose 1-phosphate(2-) <-> beta-D-fructofuranose + ATP  (intracellular)
   Genes: ANH9381_0380 or ANH9381_0382
   KEGG R00866

10. ATP:D-fructose-1-phosphate 6-phosphotransferase, EC 2.7.1.56
   H(+) + D-fructofuranose 1,6-bisphosphate(4-) + ADP <-> ATP + D-fructofuranose 1-phosphate(2-)  (intracellular)
   Genes: ANH9381_0381 or MetaCyc_GHNV_362_MONOMER
   KEGG R02071

11. ATP:D-fructose-6-phosphate 1-phosphotransferase, EC 2.7.1.11
   H(+) + D-fructofuranose 1,6-bisphosphate(4-) + ADP <-> ATP + beta-D-fructofuranose 6-phosphate(2-)  (intracellular)
   Genes: ANH9381_0141 or ANH9381_0095 or ANH9381_0634 or MetaCyc_GHNV_132_MONOMER or MetaCyc_GHNV_134_MONOMER
   KEGG R00756, R04779

12. D-Fructose-1,6-bisphosphate 1-phosphohydrolase, EC 3.1.3.11
   H2O + D-fructofuranose 1,6-bisphosphate(4-) <-> beta-D-fructofuranose 6-phosphate(2-) + phosphate  (intracellular)
   Genes: ANH9381_0095 or ANH9381_0634 or ANH9381_0141 or MetaCyc_GHNV_88_MONOMER or MetaCyc_GHNV_608_MONOMER
   KEGG R00762, R04780

13. D-Mannitol-1-phosphate:NAD+ 5-oxidoreductase, EC 1.1.1.140, 1.1.1.17
   H(+) + NADH(2-) + beta-D-fructofuranose 6-phosphate(2-) <-> NAD(+) + D-sorbitol-6-phosphate  (intracellular)
   Genes: ANH9381_2209
   KEGG R00758, R02703

14. D-mannose-6-phosphate aldose-ketose-isomerase, EC 5.3.1.8
   beta-D-fructofuranose 6-phosphate(2-) <-> D-mannopyranose 6-phosphate(2-)  (intracellular)
   Genes: ANH9381_1485 or MetaCyc_GHNV_1436_MONOMER
   KEGG R00772, R01819

15. D-mannose 6-phosphate 1,6-phosphomutase, EC 5.4.2.8
   alpha-D-mannose 1-phosphate(2-) <-> D-mannopyranose 6-phosphate(2-)  (intracellular)
   Genes: ANH9381_0469 or ANH9381_0984 or MetaCyc_GHNV_448_MONOMER or MetaCyc_GHNV_949_MONOMER
   KEGG R01818

16. diphosphate:D-fructose-6-phosphate 1-phosphotransferase, EC 2.7.1.90
   H(+) + D-fructofuranose 1,6-bisphosphate(4-) + phosphate <-> diphosphate(3-) + beta-D-fructofuranose 6-phosphate(2-)  (intracellular)
   Genes: ANH9381_0095 or ANH9381_0141 or ANH9381_0634 or MetaCyc_GHNV_132_MONOMER or MetaCyc_GHNV_134_MONOMER
   KEGG R00764, R02073

17. GTP:alpha-D-mannose-1-phosphate guanylyltransferase, EC 2.7.7.13
   H(+) + GTP + alpha-D-mannose 1-phosphate(2-) <-> diphosphate(3-) + GDP-alpha-D-mannose  (intracellular)
   KEGG R00885

18. R02438
   L-rhamnofuranose <-> L-rhamnopyranose  (intracellular)
   KEGG R02438

Genes: ANH9381_0677, MetaCyc_GHNV_345_MONOMER, MetaCyc_GHNV_651_MONOMER, MetaCyc_GHNV_1673_MONOMER, ANH9381_0285, MetaCyc_GHNV_269_MONOMER, ANH9381_0141, ANH9381_0095, ANH9381_0634, MetaCyc_GHNV_132_MONOMER, MetaCyc_GHNV_134_MONOMER, MetaCyc_GHNV_88_MONOMER, MetaCyc_GHNV_608_MONOMER, ANH9381_0380, ANH9381_0382, ANH9381_0667, ANH9381_2210, ANH9381_0488, ANH9381_0489, ANH9381_0490, ANH9381_0656, ANH9381_0657, ANH9381_0658, ANH9381_2209, ANH9381_1485, MetaCyc_GHNV_1436_MONOMER, ANH9381_0469, ANH9381_0984, MetaCyc_GHNV_448_MONOMER, MetaCyc_GHNV_949_MONOMER, ANH9381_0381, MetaCyc_GHNV_362_MONOMER